A KEGG organism pathway
Organism: Leishmania sp. Ghana 2012 LV757 (Eukaryotes > Protists > Euglenozoa > Kinetoplasts) (part 2 of 4)
Derived from the reference map by orthology, which does not show that the pathway is active here.

Reaction sequence 26 (genes listed for only part of it):
13) Dolichyl beta-D-glucosyl phosphate + (GlcNAc)2 (Man)9 (PP-Dol)1 <=> (Glc)1 (GlcNAc)2 (Man)9 (PP-Dol)1. Reaction R06262. No gene is listed for this step.
14) (Glc)1 (GlcNAc)2 (Man)9 (PP-Dol)1 <=> (Glc)2 (GlcNAc)2 (Man)9 (PP-Dol)1. Reaction R06263. No gene is listed for this step.
15) (Glc)2 (GlcNAc)2 (Man)9 (PP-Dol)1 <=> (Glc)3 (GlcNAc)2 (Man)9 (PP-Dol)1. Reaction R06264. No gene is listed for this step.

Reaction sequence 27 (genes listed for only part of it):
1) trans,trans-Farnesyl diphosphate <=> Presqualene diphosphate. 2 trans,trans-Farnesyl diphosphate <=> Diphosphate + Presqualene diphosphate (R00702, EC 2.5.1.21). Catalysed by farnesyl-diphosphate farnesyltransferase: GH5_01688 (94177261).
2) Presqualene diphosphate <=> Squalene. Presqualene diphosphate + NADPH + H+ <=> Diphosphate + Squalene + NADP+ (R02872, EC 2.5.1.21). Catalysed by farnesyl-diphosphate farnesyltransferase: GH5_01688.
3) Squalene <=> (S)-2,3-Epoxysqualene. Squalene + Oxygen + [Reduced NADPH---hemoprotein reductase] <=> (S)-2,3-Epoxysqualene + [Oxidized NADPH---hemoprotein reductase] + H2O (R02874, EC 1.14.14.17). Catalysed by squalene monooxygenase: GH5_07904 (94183127).
4) (S)-2,3-Epoxysqualene <=> Lanosterol (R03199, EC 5.4.99.7). Catalysed by lanosterol synthase: GH5_08110 (94183324).
5) Lanosterol <=> 4,4-Dimethyl-5alpha-cholesta-8,14,24-trien-3beta-ol. Lanosterol + 3 [Reduced NADPH---hemoprotein reductase] + 3 Oxygen <=> 4,4-Dimethyl-5alpha-cholesta-8,14,24-trien-3beta-ol + Formate + 3 [Oxidized NADPH---hemoprotein reductase] + 4 H2O (R05640, EC 1.14.14.154). Catalysed by sterol 14alpha-demethylase: GH5_06673 (94181965).
6) 4,4-Dimethyl-5alpha-cholesta-8,14,24-trien-3beta-ol <=> 14-Demethyllanosterol. 14-Demethyllanosterol + NADP+ <=> 4,4-Dimethyl-5alpha-cholesta-8,14,24-trien-3beta-ol + NADPH + H+ (R05639, EC 1.3.1.70). Catalysed by Delta14-sterol reductase: GH5_03208 (94178698).
7) 14-Demethyllanosterol <=> 4alpha-Methylzymosterol-4-carboxylate. Reaction R07509. No gene is listed for this step.
8) 4alpha-Methylzymosterol-4-carboxylate <=> 3-Keto-4-methylzymosterol. Reaction R07494. No gene is listed for this step.
9) 3-Keto-4-methylzymosterol <=> 4alpha-Methylzymosterol. Reaction R07495. No gene is listed for this step.
10) 4alpha-Methylzymosterol <=> 4alpha-Carboxy-5alpha-cholesta-8,24-dien-3beta-ol. Reaction R12403. No gene is listed for this step.
11) 4alpha-Carboxy-5alpha-cholesta-8,24-dien-3beta-ol <=> Zymosterone. Reaction R12404. No gene is listed for this step.
12) Zymosterone <=> Zymosterol. Reaction R12405. No gene is listed for this step.
13) Zymosterol <=> Fecosterol. S-Adenosyl-L-methionine + Zymosterol <=> S-Adenosyl-L-homocysteine + Fecosterol (R04427, EC 2.1.1.41). Catalysed by sterol 24-C-methyltransferase: GH5_00259 (94175909), GH5_00260 (94175910).
14) Fecosterol <=> Episterol (R07497). Catalysed by C-8 sterol isomerase: GH5_03786 (94179248).
15) Episterol <=> 5-Dehydroepisterol. Episterol + 2 Ferrocytochrome b5 + Oxygen + 2 H+ <=> 5-Dehydroepisterol + 2 Ferricytochrome b5 + 2 H2O (R07491, EC 1.14.19.20). Catalysed by Delta7-sterol 5-desaturase: GH5_05474 (94180845).
16) 5-Dehydroepisterol <=> Ergosta-5,7,22,24(28)-tetraen-3beta-ol. Reaction R07506. No gene is listed for this step.
17) Ergosta-5,7,22,24(28)-tetraen-3beta-ol <=> Ergosterol. Ergosterol + NADP+ <=> Ergosta-5,7,22,24(28)-tetraen-3beta-ol + NADPH + H+ (R05641, EC 1.3.1.71). Catalysed by Delta24(24(1))-sterol reductase: GH5_02245 (94177784).
18) Ergosterol <=> Vitamin D2. Ergosterol + hn <=> Vitamin D2 (R03677). Non-enzymatic.

Reaction sequence 28 (genes listed for only part of it):
1) alpha-D-Glucose <=> alpha-D-Glucose 6-phosphate. Reaction R01786 (GH5_00248, GH5_00249), as in step 1 of reaction sequence 18.
2) alpha-D-Glucose 6-phosphate <=> D-Fructose 6-phosphate. Reaction R13199. No gene is listed for this step.
3) D-Fructose 6-phosphate <=> D-Fructose 1,6-bisphosphate. ATP + D-Fructose 6-phosphate <=> ADP + D-Fructose 1,6-bisphosphate (R00756, EC 2.7.1.11). Catalysed by 6-phosphofructokinase 1: GH5_03821 (94179281).
4) D-Fructose 1,6-bisphosphate <=> Glycerone phosphate + D-Glyceraldehyde 3-phosphate. Reaction R01068 (GH5_00134), as in step 7 of reaction sequence 4.
5) Glycerone phosphate <=> D-Glyceraldehyde 3-phosphate. Reaction R01015 (GH5_04837), as in step 6 of reaction sequence 4.
6) D-Glyceraldehyde 3-phosphate <=> 3-Phospho-D-glyceroyl phosphate. Reaction R01061 (GH5_00253, GH5_01278, GH5_02860, GH5_02861, GH5_02862, GH5_02863, GH5_02864, GH5_02865), as in step 5 of reaction sequence 4.
7) 3-Phospho-D-glyceroyl phosphate <=> 3-Phospho-D-glycerate. Reaction R01512 (GH5_02909, GH5_05919, GH5_05920), as in step 4 of reaction sequence 4.
8) 3-Phospho-D-glycerate <=> 2-Phospho-D-glycerate. Reaction R01518 (GH5_00722), as in step 3 of reaction sequence 4.
9) 2-Phospho-D-glycerate <=> Phosphoenolpyruvate. Reaction R00658 (GH5_03358, GH5_05638, GH5_05639), as in step 2 of reaction sequence 4.
10) Phosphoenolpyruvate <=> Pyruvate. ATP + Pyruvate <=> ADP + Phosphoenolpyruvate (R00200, EC 2.7.1.40). Catalysed by pyruvate kinase: GH5_00769 (94176405), GH5_00770 (94176406), GH5_00771 (94176407), GH5_07617 (94182855).

Reaction sequence 29 (genes listed for only part of it):
1) L-Leucine <=> 4-Methyl-2-oxopentanoate. L-Leucine + 2-Oxoglutarate <=> 4-Methyl-2-oxopentanoate + L-Glutamate (R01090, EC 2.6.1.42). Catalysed by branched-chain amino acid aminotransferase: GH5_04684 (94180108).
2) 4-Methyl-2-oxopentanoate + Enzyme N6-(lipoyl)lysine => [Dihydrolipoyllysine-residue (2-methylpropanoyl)transferase] S-(3-methylbutanoyl)dihydrolipoyllysine. 4-Methyl-2-oxopentanoate + Thiamin diphosphate <=> 3-Methyl-1-hydroxybutyl-ThPP + CO2 (R07601, EC 1.2.4.4). Catalysed by 2-oxoisovalerate dehydrogenase E1 component subunit alpha: GH5_05846 (94181200); 2-oxoisovalerate dehydrogenase E1 component subunit beta: GH5_00773 (94176409). Then: 3-Methyl-1-hydroxybutyl-ThPP + Enzyme N6-(lipoyl)lysine <=> [Dihydrolipoyllysine-residue (2-methylpropanoyl)transferase] S-(3-methylbutanoyl)dihydrolipoyllysine + Thiamin diphosphate (R07602, EC 1.2.4.4). Catalysed by 2-oxoisovalerate dehydrogenase E1 component subunit alpha: GH5_05846; 2-oxoisovalerate dehydrogenase E1 component subunit beta: GH5_00773.
3) [Dihydrolipoyllysine-residue (2-methylpropanoyl)transferase] S-(3-methylbutanoyl)dihydrolipoyllysine <=> 3-Methylbutanoyl-CoA + Enzyme N6-(dihydrolipoyl)lysine. 3-Methylbutanoyl-CoA + Enzyme N6-(dihydrolipoyl)lysine <=> CoA + [Dihydrolipoyllysine-residue (2-methylpropanoyl)transferase] S-(3-methylbutanoyl)dihydrolipoyllysine (R04097, EC 2.3.1.168). Catalysed by 2-oxoisovalerate dehydrogenase E2 component (dihydrolipoyl transacylase): GH5_07930 (94183152).
4) Enzyme N6-(dihydrolipoyl)lysine <=> Enzyme N6-(lipoyl)lysine. Reaction R07618 (GH5_01626, GH5_01643, GH5_01656, GH5_03317, GH5_03755), as in step 6 of reaction sequence 25.
5) From the product of step 3: 3-Methylbutanoyl-CoA <=> 3-Methylcrotonyl-CoA. 3-Methylbutanoyl-CoA + FAD <=> 3-Methylcrotonyl-CoA + FADH2 (R04095, EC 1.3.8.4, 1.3.8.7). Catalysed by acyl-CoA dehydrogenase: GH5_08137; isovaleryl-CoA dehydrogenase: GH5_04564 (94179993).
6) 3-Methylcrotonyl-CoA <=> 3-Methylglutaconyl-CoA. ATP + 3-Methylcrotonyl-CoA + HCO3- <=> ADP + Orthophosphate + 3-Methylglutaconyl-CoA (R04138, EC 6.4.1.4). Catalysed by 3-methylcrotonyl-CoA carboxylase alpha subunit: GH5_01713 (94177282), GH5_01731 (94177297); 3-methylcrotonyl-CoA carboxylase beta subunit: GH5_06622 (94181916).
7) 3-Methylglutaconyl-CoA <=> (S)-3-Hydroxy-3-methylglutaryl-CoA. (S)-3-Hydroxy-3-methylglutaryl-CoA <=> 3-Methylglutaconyl-CoA + H2O (R02085, EC 4.2.1.18). Catalysed by methylglutaconyl-CoA hydratase: GH5_00806 (94176441).
8) (S)-3-Hydroxy-3-methylglutaryl-CoA <=> Acetoacetate. Reaction R01360. No gene is listed for this step.

Reaction sequence 30 (genes listed for only part of it):
1) L-Aspartate <=> 4-Phospho-L-aspartate. Reaction R00480. No gene is listed for this step.
2) 4-Phospho-L-aspartate <=> L-Aspartate 4-semialdehyde. Reaction R02291. No gene is listed for this step.
3) L-Aspartate 4-semialdehyde <=> L-Homoserine. L-Homoserine + NAD+ <=> L-Aspartate 4-semialdehyde + NADH + H+ (R01773, EC 1.1.1.3). Catalysed by homoserine dehydrogenase: GH5_06459 (94181762). Alternatively: L-Homoserine + NADP+ <=> L-Aspartate 4-semialdehyde + NADPH + H+ (R01775, EC 1.1.1.3). Catalysed by homoserine dehydrogenase: GH5_06459.
4) L-Homoserine <=> O-Succinyl-L-homoserine. Reaction R01777. No gene is listed for this step.
5) O-Succinyl-L-homoserine <=> L-Cystathionine. Reaction R03260. No gene is listed for this step.
6) From the product of step 3: L-Homoserine <=> O-Phospho-L-homoserine. ATP + L-Homoserine <=> ADP + O-Phospho-L-homoserine (R01771, EC 2.7.1.39). Catalysed by homoserine kinase: GH5_02877 (94178378).
7) O-Phospho-L-homoserine <=> L-Cystathionine. Reaction R13363. No gene is listed for this step.
8) L-Cystathionine <=> L-Homocysteine. L-Cystathionine + H2O <=> L-Homocysteine + Ammonia + Pyruvate (R01286, EC 4.4.1.13). Catalysed by kynurenine---oxoglutarate transaminase / cysteine-S-conjugate beta-lyase / glutamine---phenylpyruvate transaminase: GH5_02336 (94177855); cysteine-S-conjugate beta-lyase: GH5_05565 (94180932).
9) L-Homocysteine <=> L-Methionine. 5-Methyltetrahydrofolate + L-Homocysteine <=> Tetrahydrofolate + L-Methionine (R00946, EC 2.1.1.13). Catalysed by 5-methyltetrahydrofolate--homocysteine methyltransferase: GH5_06439 (94181745). Alternatively: 5-Methyltetrahydropteroyltri-L-glutamate + L-Homocysteine <=> Tetrahydropteroyltri-L-glutamate + L-Methionine (R04405, EC 2.1.1.14). Catalysed by 5-methyltetrahydropteroyltriglutamate--homocysteine methyltransferase: GH5_03859 (94179316).

Reaction sequence 31 (genes listed for only part of it):
1) Acetyl-CoA <=> Acetoacetyl-CoA. Reaction R00238 (GH5_05402), as in step 28 of reaction sequence 1.
2) Acetoacetyl-CoA + Acetyl-CoA <=> (S)-3-Hydroxy-3-methylglutaryl-CoA. Reaction R01978. No gene is listed for this step.
3) (S)-3-Hydroxy-3-methylglutaryl-CoA <=> (R)-Mevalonate. (R)-Mevalonate + CoA + 2 NADP+ <=> (S)-3-Hydroxy-3-methylglutaryl-CoA + 2 NADPH + 2 H+ (R02082, EC 1.1.1.34). Catalysed by hydroxymethylglutaryl-CoA reductase (NADPH): GH5_02888 (94178389).
4) (R)-Mevalonate <=> (R)-5-Phosphomevalonate. ATP + (R)-Mevalonate <=> ADP + (R)-5-Phosphomevalonate (R02245, EC 2.7.1.36). Catalysed by mevalonate kinase: GH5_01398 (94177000).
5) (R)-5-Phosphomevalonate <=> (R)-5-Diphosphomevalonate. ATP + (R)-5-Phosphomevalonate <=> ADP + (R)-5-Diphosphomevalonate (R03245, EC 2.7.4.2). Catalysed by phosphomevalonate kinase: GH5_06415 (94181724).
6) (R)-5-Diphosphomevalonate <=> Isopentenyl diphosphate. ATP + (R)-5-Diphosphomevalonate <=> ADP + Orthophosphate + Isopentenyl diphosphate + CO2 (R01121, EC 4.1.1.33). Catalysed by diphosphomevalonate decarboxylase: GH5_07016 (94182285).
7) Isopentenyl diphosphate <=> Dimethylallyl diphosphate (R01123, EC 5.3.3.2). Catalysed by isopentenyl-diphosphate Delta-isomerase: GH5_01337 (94176942).

Reaction sequence 32 (genes listed for only part of it):
1) UMP <=> UDP. Reaction R00158. No gene is listed for this step.
2) UDP <=> UTP. ATP + UDP <=> ADP + UTP (R00156, EC 2.7.4.6). Catalysed by nucleoside-diphosphate kinase: GH5_01188, GH5_02014, GH5_03273, GH5_03274.
3) UTP <=> CTP. ATP + UTP + Ammonia <=> ADP + Orthophosphate + CTP (R00571, EC 6.3.4.2). Catalysed by CTP synthase: GH5_05970 (94181317). Alternatively: ATP + UTP + L-Glutamine + H2O <=> ADP + Orthophosphate + CTP + L-Glutamate (R00573, EC 6.3.4.2). Catalysed by CTP synthase: GH5_05970.
4) CTP <=> CDP. ATP + CDP <=> ADP + CTP (R00570, EC 2.7.4.6). Catalysed by nucleoside-diphosphate kinase: GH5_01188, GH5_02014, GH5_03273, GH5_03274.

Reaction sequence 33 (genes listed for only part of it):
1) Pantothenate <=> D-4'-Phosphopantothenate. ATP + Pantothenate <=> ADP + D-4'-Phosphopantothenate (R03018, EC 2.7.1.33). Catalysed by type II pantothenate kinase: GH5_03874 (94179331).
2) D-4'-Phosphopantothenate <=> (R)-4'-Phosphopantothenoyl-L-cysteine. ATP + D-4'-Phosphopantothenate + L-Cysteine <=> AMP + Diphosphate + (R)-4'-Phosphopantothenoyl-L-cysteine (R04230, EC 6.3.2.51). Catalysed by phosphopantothenate---cysteine ligase (ATP): GH5_04412 (94179849).
3) (R)-4'-Phosphopantothenoyl-L-cysteine <=> Pantetheine 4'-phosphate. (R)-4'-Phosphopantothenoyl-L-cysteine <=> Pantetheine 4'-phosphate + CO2 (R03269, EC 4.1.1.36). Catalysed by phosphopantothenoylcysteine decarboxylase: GH5_02712 (94178216).
4) Pantetheine 4'-phosphate <=> Dephospho-CoA. Reaction R03035. No gene is listed for this step.
5) Dephospho-CoA <=> CoA. ATP + Dephospho-CoA <=> ADP + CoA (R00130, EC 2.7.1.24). Catalysed by dephospho-CoA kinase: GH5_03546 (94179023).

Reaction sequence 34 (genes listed for only part of it):
1) Phosphoenolpyruvate <=> Oxaloacetate. Reaction R00345. No gene is listed for this step.
2) Oxaloacetate <=> L-Aspartate. L-Aspartate + 2-Oxoglutarate <=> Oxaloacetate + L-Glutamate (R00355, EC 2.6.1.1). Catalysed by aspartate aminotransferase, cytoplasmic: GH5_00852 (94176481); aspartate aminotransferase, mitochondrial: GH5_04785 (94180205).
3) L-Aspartate <=> Oxaloacetate. Reaction R00355 (GH5_00852, GH5_04785), as in step 2 of reaction sequence 34.
4) Oxaloacetate <=> (S)-Malate. Reaction R00342 (GH5_04181, GH5_01759, GH5_01760, GH5_01761, GH5_01762, GH5_07413), as in step 10 of reaction sequence 25.
5) (S)-Malate <=> Pyruvate. Reaction R00214. No gene is listed for this step.
6) Pyruvate <=> L-Alanine. L-Alanine + 2-Oxoglutarate <=> Pyruvate + L-Glutamate (R00258, EC 2.6.1.2). Catalysed by alanine transaminase: GH5_08353 (94183557).
7) L-Alanine <=> Pyruvate. Reaction R00258 (GH5_08353), as in step 6 of reaction sequence 34.
8) Pyruvate <=> Phosphoenolpyruvate. ATP + Pyruvate + Orthophosphate <=> AMP + Phosphoenolpyruvate + Diphosphate (R00206, EC 2.7.9.1). Catalysed by pyruvate, orthophosphate dikinase: GH5_06664 (94181956).

Reaction sequence 35 (genes listed for only part of it):
1) 1-Phosphatidyl-D-myo-inositol <=> 1-Phosphatidyl-1D-myo-inositol 4-phosphate. ATP + 1-Phosphatidyl-D-myo-inositol <=> ADP + 1-Phosphatidyl-1D-myo-inositol 4-phosphate (R03361, EC 2.7.1.67). Catalysed by phosphatidylinositol 4-kinase A: GH5_03724 (94179189); phosphatidylinositol 4-kinase B: GH5_02074 (94177621).
2) 1-Phosphatidyl-1D-myo-inositol 4-phosphate <=> 1-Phosphatidyl-D-myo-inositol 4,5-bisphosphate. ATP + 1-Phosphatidyl-1D-myo-inositol 4-phosphate <=> ADP + 1-Phosphatidyl-D-myo-inositol 4,5-bisphosphate (R03469, EC 2.7.1.68). Catalysed by 1-phosphatidylinositol-4-phosphate 5-kinase: GH5_02025 (94177573).
3) 1-Phosphatidyl-D-myo-inositol 4,5-bisphosphate <=> D-myo-Inositol 1,4,5-trisphosphate. 1-Phosphatidyl-D-myo-inositol 4,5-bisphosphate + H2O <=> D-myo-Inositol 1,4,5-trisphosphate + 1,2-Diacyl-sn-glycerol (R03435, EC 3.1.4.11). Catalysed by phosphatidylinositol phospholipase C, delta: GH5_02858 (94178359).
4) D-myo-Inositol 1,4,5-trisphosphate <=> 1D-myo-Inositol 1,3,4,5-tetrakisphosphate. Reaction R03433. No gene is listed for this step.

Reaction sequence 36 (genes listed for only part of it):
1) Palmitoyl-CoA <=> 3-Dehydrosphinganine. Palmitoyl-CoA + L-Serine <=> 3-Dehydrosphinganine + CoA + CO2 (R01281, EC 2.3.1.50). Catalysed by serine palmitoyltransferase: GH5_00802 (94176437), GH5_02090 (94177637).
2) 3-Dehydrosphinganine <=> Sphinganine. Sphinganine + NADP+ <=> 3-Dehydrosphinganine + NADPH + H+ (R02978, EC 1.1.1.102). Catalysed by 3-dehydrosphinganine reductase: GH5_00803 (94176438).
3) Sphinganine <=> Dihydroceramide. Reaction R06517. No gene is listed for this step.
4) Dihydroceramide <=> N-Acylsphingosine. Dihydroceramide + 2 Ferrocytochrome b5 + Oxygen + 2 H+ <=> N-Acylsphingosine + 2 Ferricytochrome b5 + 2 H2O (R06519, EC 1.14.19.17). Catalysed by sphingolipid 4-desaturase/C4-monooxygenase: GH5_05173 (94180575).
5) N-Acylsphingosine <=> Sphingosine. Reaction R01494. No gene is listed for this step.

Reaction sequence 37 (genes listed for only part of it):
1) D-Galactose <=> alpha-D-Galactose (R10619, EC 5.1.3.3). Catalysed by aldose 1-epimerase: GH5_00867 (94176495), GH5_00868 (94176496), GH5_05362 (94180737).
2) alpha-D-Galactose <=> alpha-D-Galactose 1-phosphate. ATP + alpha-D-Galactose <=> ADP + alpha-D-Galactose 1-phosphate (R01092, EC 2.7.1.6). Catalysed by galactokinase: GH5_01055 (94176674).
3) alpha-D-Galactose 1-phosphate + UDP-glucose <=> UDP-alpha-D-galactose + D-Glucose 1-phosphate. Reaction R00955. No gene is listed for this step.
4) UDP-alpha-D-galactose <=> UDP-glucose. Reaction R00291 (GH5_02446), as in step 1 of reaction sequence 24.

Reaction sequence 38 (genes listed for only part of it):
1) (Glc)3 (GlcNAc)2 (Man)9 (Asn)1 <=> (Glc)2 (GlcNAc)2 (Man)9 (Asn)1. H2O + G00009 <=> beta-D-Glucose + G00171 (R05979, EC 3.2.1.106). Catalysed by mannosyl-oligosaccharide glucosidase: GH5_04107 (94179558).
2) (Glc)2 (GlcNAc)2 (Man)9 (Asn)1 <=> (Glc)1 (GlcNAc)2 (Man)9 (Asn)1. H2O + G00171 <=> D-Glucose + G00010 (R05980, EC 3.2.1.207). Catalysed by mannosyl-oligosaccharide alpha-1,3-glucosidase: GH5_07023 (94182292).
3) (Glc)1 (GlcNAc)2 (Man)9 (Asn)1 <=> (GlcNAc)2 (Man)9 (Asn)1. H2O + G00010 <=> D-Glucose + G00011 (R05981, EC 3.2.1.207). Catalysed by mannosyl-oligosaccharide alpha-1,3-glucosidase: GH5_07023.
4) (GlcNAc)2 (Man)9 (Asn)1 <=> (GlcNAc)2 (Man)8 (Asn)1. Reaction R06722. No gene is listed for this step.
5) (GlcNAc)2 (Man)8 (Asn)1 <=> (GlcNAc)2 (Man)5 (Asn)1. Reaction R12479. No gene is listed for this step.

Reaction sequence 39 (genes listed for only part of it):
1) Dimethylallyl diphosphate + Isopentenyl diphosphate <=> Geranyl diphosphate. Dimethylallyl diphosphate + Isopentenyl diphosphate <=> Diphosphate + Geranyl diphosphate (R01658, EC 2.5.1.1). Catalysed by farnesyl diphosphate synthase: GH5_03529 (94179006).
2) Geranyl diphosphate + Isopentenyl diphosphate <=> trans,trans-Farnesyl diphosphate. Geranyl diphosphate + Isopentenyl diphosphate <=> Diphosphate + trans,trans-Farnesyl diphosphate (R02003, EC 2.5.1.10). Catalysed by farnesyl diphosphate synthase: GH5_03529.
3) trans,trans-Farnesyl diphosphate + Isopentenyl diphosphate <=> Geranylgeranyl diphosphate. Reaction R02061. No gene is listed for this step.

Reaction sequence 40 (genes listed for only part of it):
1) 1D-myo-Inositol 1,3,4,5-tetrakisphosphate <=> 1D-myo-Inositol 1,3,4-trisphosphate. 1D-myo-Inositol 1,3,4,5-tetrakisphosphate + H2O <=> 1D-myo-Inositol 1,3,4-trisphosphate + Orthophosphate (R03430, EC 3.1.3.56). Catalysed by inositol polyphosphate 5-phosphatase INPP5A: GH5_06665 (94181957).
2) 1D-myo-Inositol 1,3,4-trisphosphate <=> D-myo-Inositol 3,4-bisphosphate. Reaction R03427. No gene is listed for this step.
3) D-myo-Inositol 3,4-bisphosphate <=> 1D-myo-Inositol 3-phosphate. Reaction R04372. No gene is listed for this step.
4) 1D-myo-Inositol 3-phosphate <=> myo-Inositol. 1D-myo-Inositol 3-phosphate + H2O <=> myo-Inositol + Orthophosphate (R01187, EC 3.1.3.25). Catalysed by myo-inositol-1(or 4)-monophosphatase: GH5_06858 (94182139).

Reaction sequence 41:
1) L-Glutamate <=> gamma-L-Glutamyl-L-cysteine. ATP + L-Glutamate + L-Cysteine <=> ADP + Orthophosphate + gamma-L-Glutamyl-L-cysteine (R00894, EC 6.3.2.2). Catalysed by glutamate---cysteine ligase catalytic subunit: GH5_07182 (94182444).
2) gamma-L-Glutamyl-L-cysteine <=> Glutathione. ATP + gamma-L-Glutamyl-L-cysteine + Glycine <=> ADP + Orthophosphate + Glutathione (R00497, EC 6.3.2.3). Catalysed by glutathione synthase: GH5_05610 (94180973).

Reaction sequence 42 (genes listed for only part of it):
1) sn-Glycerol 3-phosphate <=> 1-Acyl-sn-glycerol 3-phosphate. sn-Glycerol 3-phosphate + Acyl-CoA <=> 1-Acyl-sn-glycerol 3-phosphate + CoA (R00851, EC 2.3.1.15). Catalysed by glycerol-3-phosphate O-acyltransferase / dihydroxyacetone phosphate acyltransferase: GH5_08187 (94183398).
2) 1-Acyl-sn-glycerol 3-phosphate <=> Phosphatidate. Reaction R02241. No gene is listed for this step.
3) Phosphatidate <=> 1,2-Diacyl-sn-glycerol. Phosphatidate + H2O <=> 1,2-Diacyl-sn-glycerol + Orthophosphate (R02239, EC 3.1.3.4). Catalysed by phosphatidate phosphatase LPIN: GH5_08132 (94183345).
4) 1,2-Diacyl-sn-glycerol <=> Triacylglycerol. Reaction R02251. No gene is listed for this step.

Reaction sequence 43 (genes listed for only part of it):
1) Ethanolamine <=> Ethanolamine phosphate. Reaction R01468. No gene is listed for this step.
2) Ethanolamine phosphate <=> CDP-ethanolamine. CTP + Ethanolamine phosphate <=> Diphosphate + CDP-ethanolamine (R02038, EC 2.7.7.14). Catalysed by ethanolamine-phosphate cytidylyltransferase: GH5_03050 (94178542).
3) CDP-ethanolamine <=> Phosphatidylethanolamine. CDP-ethanolamine + 1,2-Diacyl-sn-glycerol <=> CMP + Phosphatidylethanolamine (R02057, EC 2.7.8.1). Catalysed by ethanolaminephosphotransferase: GH5_00636 (94176274).

Reaction sequence 44 (genes listed for only part of it):
1) Phosphatidate <=> CDP-diacylglycerol. CTP + Phosphatidate <=> Diphosphate + CDP-diacylglycerol (R01799, EC 2.7.7.41). Catalysed by phosphatidate cytidylyltransferase: GH5_05167 (94180569).
2) CDP-diacylglycerol <=> Phosphatidylserine. Reaction R01800. No gene is listed for this step.
3) Phosphatidylserine <=> Phosphatidylethanolamine. Phosphatidylserine <=> Phosphatidylethanolamine + CO2 (R02055, EC 4.1.1.65). Catalysed by phosphatidylserine decarboxylase: GH5_01263 (94176870).

Further reactions:
Acetyl-[acyl-carrier protein] + Malonyl-[acyl-carrier protein] <=> Acetoacetyl-[acp]. Acetyl-[acyl-carrier protein] + Malonyl-[acyl-carrier protein] <=> Acetoacetyl-[acp] + CO2 + Acyl-carrier protein (R04355, EC 2.3.1.179). Catalysed by 3-oxoacyl-[acyl-carrier-protein] synthase II: GH5_02490 (94178000).
Acetoacetyl-[acp] <=> (3R)-3-Hydroxybutanoyl-[acyl-carrier protein]. (3R)-3-Hydroxybutanoyl-[acyl-carrier protein] + NADP+ <=> Acetoacetyl-[acp] + NADPH + H+ (R04533, EC 1.1.1.100). Catalysed by 3-oxoacyl-[acyl-carrier protein] reductase: GH5_04732 (94180154).
But-2-enoyl-[acyl-carrier protein] <=> Butyryl-[acp]. Butyryl-[acp] + NAD+ <=> But-2-enoyl-[acyl-carrier protein] + NADH + H+ (R04429, EC 1.3.1.9). Catalysed by enoyl-[acyl-carrier protein] reductase II: GH5_05832 (94181186).
Butyryl-[acp] + Malonyl-[acyl-carrier protein] <=> 3-Oxohexanoyl-[acp]. Butyryl-[acp] + Malonyl-[acyl-carrier protein] <=> 3-Oxohexanoyl-[acp] + CO2 + Acyl-carrier protein (R04952, EC 2.3.1.179). Catalysed by 3-oxoacyl-[acyl-carrier-protein] synthase II: GH5_02490.
3-Oxohexanoyl-[acp] <=> (3R)-3-Hydroxyhexanoyl-[acyl-carrier protein]. (3R)-3-Hydroxyhexanoyl-[acyl-carrier protein] + NADP+ <=> 3-Oxohexanoyl-[acp] + NADPH + H+ (R04953, EC 1.1.1.100). Catalysed by 3-oxoacyl-[acyl-carrier protein] reductase: GH5_04732.
trans-Hex-2-enoyl-[acp] <=> Hexanoyl-[acp]. Hexanoyl-[acp] + NAD+ <=> trans-Hex-2-enoyl-[acp] + NADH + H+ (R04955, EC 1.3.1.9). Catalysed by enoyl-[acyl-carrier protein] reductase II: GH5_05832.
Hexanoyl-[acp] + Malonyl-[acyl-carrier protein] <=> 3-Oxooctanoyl-[acp]. Hexanoyl-[acp] + Malonyl-[acyl-carrier protein] <=> 3-Oxooctanoyl-[acp] + CO2 + Acyl-carrier protein (R04957, EC 2.3.1.179). Catalysed by 3-oxoacyl-[acyl-carrier-protein] synthase II: GH5_02490.
3-Oxooctanoyl-[acp] <=> (3R)-3-Hydroxyoctanoyl-[acyl-carrier protein]. (3R)-3-Hydroxyoctanoyl-[acyl-carrier protein] + NADP+ <=> 3-Oxooctanoyl-[acp] + NADPH + H+ (R04536, EC 1.1.1.100). Catalysed by 3-oxoacyl-[acyl-carrier protein] reductase: GH5_04732.
trans-Oct-2-enoyl-[acp] <=> Octanoyl-[acp]. Octanoyl-[acp] + NAD+ <=> trans-Oct-2-enoyl-[acp] + NADH + H+ (R04958, EC 1.3.1.9). Catalysed by enoyl-[acyl-carrier protein] reductase II: GH5_05832.
Octanoyl-[acp] + Malonyl-[acyl-carrier protein] <=> 3-Oxodecanoyl-[acp]. Octanoyl-[acp] + Malonyl-[acyl-carrier protein] <=> 3-Oxodecanoyl-[acp] + CO2 + Acyl-carrier protein (R04960, EC 2.3.1.179). Catalysed by 3-oxoacyl-[acyl-carrier-protein] synthase II: GH5_02490.
3-Oxodecanoyl-[acp] <=> (3R)-3-Hydroxydecanoyl-[acyl-carrier protein]. (3R)-3-Hydroxydecanoyl-[acyl-carrier protein] + NADP+ <=> 3-Oxodecanoyl-[acp] + NADPH (R04534, EC 1.1.1.100). Catalysed by 3-oxoacyl-[acyl-carrier protein] reductase: GH5_04732.
trans-Dec-2-enoyl-[acp] <=> Decanoyl-[acp]. Decanoyl-[acp] + NAD+ <=> trans-Dec-2-enoyl-[acp] + NADH + H+ (R04961, EC 1.3.1.9). Catalysed by enoyl-[acyl-carrier protein] reductase II: GH5_05832.
Decanoyl-[acp] + Malonyl-[acyl-carrier protein] <=> 3-Oxododecanoyl-[acp]. Decanoyl-[acp] + Malonyl-[acyl-carrier protein] <=> 3-Oxododecanoyl-[acp] + CO2 + Acyl-carrier protein (R04963, EC 2.3.1.179). Catalysed by 3-oxoacyl-[acyl-carrier-protein] synthase II: GH5_02490.
3-Oxododecanoyl-[acp] <=> (3R)-3-Hydroxydodecanoyl-[acyl-carrier protein]. (3R)-3-Hydroxydodecanoyl-[acyl-carrier protein] + NADP+ <=> 3-Oxododecanoyl-[acp] + NADPH + H+ (R04964, EC 1.1.1.100). Catalysed by 3-oxoacyl-[acyl-carrier protein] reductase: GH5_04732.
trans-Dodec-2-enoyl-[acp] <=> Dodecanoyl-[acyl-carrier protein]. Dodecanoyl-[acyl-carrier protein] + NAD+ <=> trans-Dodec-2-enoyl-[acp] + NADH + H+ (R04724, EC 1.3.1.9). Catalysed by enoyl-[acyl-carrier protein] reductase II: GH5_05832.
Dodecanoyl-[acyl-carrier protein] + Malonyl-[acyl-carrier protein] <=> 3-Oxotetradecanoyl-[acp]. Dodecanoyl-[acyl-carrier protein] + Malonyl-[acyl-carrier protein] <=> 3-Oxotetradecanoyl-[acp] + CO2 + Acyl-carrier protein (R04726, EC 2.3.1.179). Catalysed by 3-oxoacyl-[acyl-carrier-protein] synthase II: GH5_02490.
3-Oxotetradecanoyl-[acp] <=> (3R)-3-Hydroxytetradecanoyl-[acyl-carrier protein]. (3R)-3-Hydroxytetradecanoyl-[acyl-carrier protein] + NADP+ <=> 3-Oxotetradecanoyl-[acp] + NADPH + H+ (R04566, EC 1.1.1.100). Catalysed by 3-oxoacyl-[acyl-carrier protein] reductase: GH5_04732.
trans-Tetradec-2-enoyl-[acp] <=> Tetradecanoyl-[acp]. Tetradecanoyl-[acp] + NAD+ <=> trans-Tetradec-2-enoyl-[acp] + NADH + H+ (R04966, EC 1.3.1.9). Catalysed by enoyl-[acyl-carrier protein] reductase II: GH5_05832.
Tetradecanoyl-[acp] + Malonyl-[acyl-carrier protein] <=> 3-Oxohexadecanoyl-[acp]. Tetradecanoyl-[acp] + Malonyl-[acyl-carrier protein] <=> 3-Oxohexadecanoyl-[acp] + CO2 + Acyl-carrier protein (R04968, EC 2.3.1.179). Catalysed by 3-oxoacyl-[acyl-carrier-protein] synthase II: GH5_02490.
3-Oxohexadecanoyl-[acp] <=> (3R)-3-Hydroxypalmitoyl-[acyl-carrier protein]. (3R)-3-Hydroxypalmitoyl-[acyl-carrier protein] + NADP+ <=> 3-Oxohexadecanoyl-[acp] + NADPH + H+ (R04543, EC 1.1.1.100). Catalysed by 3-oxoacyl-[acyl-carrier protein] reductase: GH5_04732.
trans-Hexadec-2-enoyl-[acp] <=> Hexadecanoyl-[acp]. Hexadecanoyl-[acp] + NAD+ <=> trans-Hexadec-2-enoyl-[acp] + NADH + H+ (R04969, EC 1.3.1.9). Catalysed by enoyl-[acyl-carrier protein] reductase II: GH5_05832.
Cycloartenol <=> 24-Methylidenecycloartanol. Cycloartenol + S-Adenosyl-L-methionine <=> 24-Methylidenecycloartanol + S-Adenosyl-L-homocysteine (R07481, EC 2.1.1.41). Catalysed by sterol 24-C-methyltransferase: GH5_00259, GH5_00260.
Obtusifoliol <=> 4alpha-Methyl-5alpha-ergosta-8,14,24(28)-trien-3beta-ol. Obtusifoliol + 3 [Reduced NADPH---hemoprotein reductase] + 3 Oxygen <=> 4alpha-Methyl-5alpha-ergosta-8,14,24(28)-trien-3beta-ol + Formate + 3 [Oxidized NADPH---hemoprotein reductase] + 4 H2O (R05731, EC 1.14.14.154). Catalysed by sterol 14alpha-demethylase: GH5_06673.
4alpha-Methyl-5alpha-ergosta-8,14,24(28)-trien-3beta-ol <=> 4alpha-Methylfecosterol. 4alpha-Methyl-5alpha-ergosta-8,14,24(28)-trien-3beta-ol + NADPH + H+ <=> 4alpha-Methylfecosterol + NADP+ (R07483, EC 1.3.1.70). Catalysed by Delta14-sterol reductase: GH5_03208.
Delta7-Avenasterol <=> 5-Dehydroavenasterol. Delta7-Avenasterol + 2 Ferrocytochrome b5 + Oxygen + 2 H+ <=> 5-Dehydroavenasterol + 2 Ferricytochrome b5 + 2 H2O (R07486, EC 1.14.19.20). Catalysed by Delta7-sterol 5-desaturase: GH5_05474.
Acetyl-CoA <=> Malonyl-CoA. ATP + Acetyl-CoA + HCO3- <=> ADP + Orthophosphate + Malonyl-CoA (R00742, EC 6.4.1.2). Catalysed by acetyl-CoA carboxylase / biotin carboxylase 1: GH5_01692 (94177264).
3-Hydroxypropionyl-CoA <=> Propenoyl-CoA. 3-Hydroxypropionyl-CoA <=> Propenoyl-CoA + H2O (R03045, EC 4.2.1.17). Catalysed by enoyl-CoA hydratase: GH5_03802.
Lathosterol <=> 7-Dehydrocholesterol. Lathosterol + 2 Ferrocytochrome b5 + Oxygen + 2 H+ <=> 7-Dehydrocholesterol + 2 Ferricytochrome b5 + 2 H2O (R07215, EC 1.14.19.20). Catalysed by Delta7-sterol 5-desaturase: GH5_05474.
3-Oxo-OPC8-CoA <=> OPC6-CoA. OPC6-CoA + Acetyl-CoA <=> CoA + 3-Oxo-OPC8-CoA (R07891, EC 2.3.1.16). Catalysed by acetyl-CoA acyltransferase: GH5_05402.
3-Oxo-OPC6-CoA <=> OPC4-CoA. OPC4-CoA + Acetyl-CoA <=> CoA + 3-Oxo-OPC6-CoA (R07895, EC 2.3.1.16). Catalysed by acetyl-CoA acyltransferase: GH5_05402.
3-Oxo-OPC4-CoA <=> (+)-7-Isojasmonic acid CoA. (+)-7-Isojasmonic acid CoA + Acetyl-CoA <=> CoA + 3-Oxo-OPC4-CoA (R07899, EC 2.3.1.16). Catalysed by acetyl-CoA acyltransferase: GH5_05402.
(2S)-Ethylmalonyl-CoA <=> (2R)-Ethylmalonyl-CoA (R09979, EC 5.1.99.1). Catalysed by methylmalonyl-CoA/ethylmalonyl-CoA epimerase: GH5_04999.
2-Oxoglutarate <=> L-Glutamate. L-Glutamate + NADP+ + H2O <=> 2-Oxoglutarate + Ammonia + NADPH + H+ (R00248, EC 1.4.1.4). Catalysed by glutamate dehydrogenase (NADP+): GH5_04186 (94179635).
D-Erythrose 4-phosphate + Glycerone phosphate <=> Sedoheptulose 1,7-bisphosphate. Sedoheptulose 1,7-bisphosphate <=> Glycerone phosphate + D-Erythrose 4-phosphate (R01829, EC 4.1.2.13). Catalysed by fructose-bisphosphate aldolase, class I: GH5_00134.
7,8-Dihydroneopterin 3'-triphosphate <=> 7,8-Dihydroneopterin. 7,8-Dihydroneopterin 3'-triphosphate + 3 H2O <=> 7,8-Dihydroneopterin + 3 Orthophosphate (R04620, EC 3.1.3.1). Catalysed by alkaline phosphatase D: GH5_07120 (94182384).
Dihydropteroate <=> Dihydrofolate. ATP + Dihydropteroate + L-Glutamate <=> ADP + Orthophosphate + Dihydrofolate (R02237, EC 6.3.2.17). Catalysed by folylpolyglutamate synthase: GH5_00282 (94175931).
Dihydrofolate <=> Tetrahydrofolate. Tetrahydrofolate + NAD+ <=> Dihydrofolate + NADH + H+ (R00936, EC 1.5.1.3). Catalysed by dihydrofolate reductase / thymidylate synthase: GH5_08135.
Dihydrofolate <=> Tetrahydrofolate. Tetrahydrofolate + NADP+ <=> Dihydrofolate + NADPH + H+ (R00939, EC 1.5.1.3). Catalysed by dihydrofolate reductase / thymidylate synthase: GH5_08135.
1-(5'-Phosphoribosyl)-5-amino-4-(N-succinocarboxamide)-imidazole <=> 1-(5'-Phosphoribosyl)-5-amino-4-imidazolecarboxamide. 1-(5'-Phosphoribosyl)-5-amino-4-(N-succinocarboxamide)-imidazole <=> Fumarate + 1-(5'-Phosphoribosyl)-5-amino-4-imidazolecarboxamide (R04559, EC 4.3.2.2). Catalysed by adenylosuccinate lyase: GH5_07669.
3-Methyl-2-oxobutanoic acid <=> L-Valine. L-Valine + 2-Oxoglutarate <=> 3-Methyl-2-oxobutanoic acid + L-Glutamate (R01214, EC 2.6.1.42). Catalysed by branched-chain amino acid aminotransferase: GH5_04684.
(S)-3-Methyl-2-oxopentanoic acid <=> L-Isoleucine. L-Isoleucine + 2-Oxoglutarate <=> (S)-3-Methyl-2-oxopentanoic acid + L-Glutamate (R02199, EC 2.6.1.42). Catalysed by branched-chain amino acid aminotransferase: GH5_04684.
5-Oxopentanoate <=> Glutarate. 5-Oxopentanoate + NAD+ + H2O <=> Glutarate + NADH + H+ (R02401, EC 1.2.1.20). Catalysed by succinate-semialdehyde dehydrogenase / glutarate-semialdehyde dehydrogenase: GH5_00184 (94175835).
alpha-D-Glucose 6-phosphate <=> beta-D-Glucose 6-phosphate (R02739, EC 5.1.3.15). Catalysed by glucose-6-phosphate 1-epimerase: GH5_02054 (94177601).
L-Glutamate <=> L-Glutamyl-tRNA(Glu). tRNA(Glu) + L-Glutamate + ATP <=> L-Glutamyl-tRNA(Glu) + Diphosphate + AMP (R05578, EC 6.1.1.17). Catalysed by glutamyl-tRNA synthetase: GH5_02894 (94178395).
Coproporphyrinogen III <=> Protoporphyrinogen IX. Coproporphyrinogen III + Oxygen <=> Protoporphyrinogen IX + 2 CO2 + 2 H2O (R03220, EC 1.3.3.3). Catalysed by coproporphyrinogen III oxidase: GH5_08179 (94183391).
Protoporphyrinogen IX <=> Protoporphyrin. Protoporphyrinogen IX + 3 Quinone <=> Protoporphyrin + 3 Hydroquinone (R09489, EC 1.3.5.3). Catalysed by menaquinone-dependent protoporphyrinogen oxidase: GH5_08181 (94183393).
Protoporphyrin <=> Heme. Protoporphyrin + Fe2+ <=> Heme + 2 H+ (R00310, EC 4.98.1.1). Catalysed by protoporphyrin/coproporphyrin ferrochelatase: GH5_06869 (94182149).
Malonyl-[acp] methyl ester <=> 3-Ketoglutaryl-[acp] methyl ester. Malonyl-[acp] methyl ester + Malonyl-[acyl-carrier protein] <=> 3-Ketoglutaryl-[acp] methyl ester + CO2 + Acyl-carrier protein (R10115, EC 2.3.1.179). Catalysed by 3-oxoacyl-[acyl-carrier-protein] synthase II: GH5_02490.
3-Ketoglutaryl-[acp] methyl ester <=> 3-Hydroxyglutaryl-[acp] methyl ester. 3-Ketoglutaryl-[acp] methyl ester + NADPH + H+ <=> 3-Hydroxyglutaryl-[acp] methyl ester + NADP+ (R10116, EC 1.1.1.100). Catalysed by 3-oxoacyl-[acyl-carrier protein] reductase: GH5_04732.
Glutaryl-[acp] methyl ester <=> 3-Ketopimeloyl-[acp] methyl ester. Glutaryl-[acp] methyl ester + Malonyl-[acyl-carrier protein] <=> 3-Ketopimeloyl-[acp] methyl ester + CO2 + Acyl-carrier protein (R10119, EC 2.3.1.179). Catalysed by 3-oxoacyl-[acyl-carrier-protein] synthase II: GH5_02490.
3-Ketopimeloyl-[acp] methyl ester <=> 3-Hydroxypimeloyl-[acp] methyl ester. 3-Ketopimeloyl-[acp] methyl ester + NADPH + H+ <=> 3-Hydroxypimeloyl-[acp] methyl ester + NADP+ (R10120, EC 1.1.1.100). Catalysed by 3-oxoacyl-[acyl-carrier protein] reductase: GH5_04732.
Riboflavin <=> FMN. ATP + Riboflavin <=> ADP + FMN (R00549, EC 2.7.1.26). Catalysed by riboflavin kinase: GH5_01103 (94176718).
FMN <=> FAD. ATP + FMN <=> Diphosphate + FAD (R00161, EC 2.7.7.2). Catalysed by FAD synthetase: GH5_03887 (94179344).
1-Phosphatidyl-D-myo-inositol <=> (GlcNAc)1 (Ino-P)1. UDP-N-acetyl-D-glucosamine + 1-Phosphatidyl-D-myo-inositol <=> UDP + G00143 (R05916, EC 2.4.1.198). Catalysed by phosphatidylinositol N-acetylglucosaminyltransferase subunit A: GH5_02375 (94177892); phosphatidylinositol N-acetylglucosaminyltransferase subunit C: GH5_00179 (94175830); phosphatidylinositol N-acetylglucosaminyltransferase subunit P: GH5_00521 (94176162); dolichol phosphate-mannose biosynthesis regulatory protein: GH5_06353 (94181664).
(GlcNAc)1 (Ino-P)1 <=> (GlcN)1 (Ino-P)1. G00143 + H2O <=> G00144 + Acetate (R05917, EC 3.5.1.89). Catalysed by N-acetylglucosaminylphosphatidylinositol deacetylase: GH5_07189 (94182451).
(GlcN)1 (Ino(acyl)-P)1 <=> (GlcN)1 (Ino(acyl)-P)1 (Man)1. Dolichyl phosphate D-mannose + G00145 <=> Dolichyl phosphate + G00146 (R05919, EC 2.4.1.-). Catalysed by GPI mannosyltransferase 1 subunit M: GH5_02758 (94178260).
(GlcN)1 (Ino(acyl)-P)1 (Man)3 (EtN)1 (P)1 <=> (GlcN)1 (Ino(acyl)-P)1 (Man)3 (EtN)2 (P)2. Phosphatidylethanolamine + G00149 <=> 1,2-Diacyl-sn-glycerol + G13044 (R08107, EC 2.7.-.-). Catalysed by GPI ethanolamine phosphate transferase 3 subunit O: GH5_04780 (94180201).

Name of this pathway: Metabolic pathways - Leishmania sp. Ghana 2012 LV757
KEGG pathway leis01100
